Cardiolipin Biosynthesis CL(18:1(9Z)/16:1(9Z)/18:0/20:4(5Z,8Z,11Z,14Z)) (SMP0291714)

Organism: Mus musculus
Category: Metabolite Pathway / Metabolic

Description:
Cardiolipin (CL) is an important component of the inner mitochondrial membrane where it constitutes about 20% of the total lipid composition. It is essential for the optimal function of numerous enzymes that are involved in mitochondrial energy metabolism (Wikipedia). Cardiolipin biosynthesis occurs mainly in the mitochondria, but there also exists an alternative synthesis route for CDP-diacylglycerol that takes place in the endoplasmic reticulum. This second route may supplement this pathway. All membrane-localized enzymes are coloured dark green in the image. First, dihydroxyacetone phosphate (or glycerone phosphate) from glycolysis is used by the cytosolic enzyme glycerol-3-phosphate dehydrogenase [NAD(+)] to synthesize sn-glycerol 3-phosphate. Second, the mitochondrial outer membrane enzyme glycerol-3-phosphate acyltransferase esterifies an acyl-group to the sn-1 position of sn-glycerol 3-phosphate to form 1-acyl-sn-glycerol 3-phosphate (lysophosphatidic acid or LPA). Third, the enzyme 1-acyl-sn-glycerol-3-phosphate acyltransferase converts LPA into phosphatidic acid (PA or 1,2-diacyl-sn-glycerol 3-phosphate) by esterifying an acyl-group to the sn-2 position of the glycerol backbone. PA is then transferred to the inner mitochondrial membrane to continue cardiolipin synthesis. Fourth, magnesium-dependent phosphatidate cytidylyltransferase catalyzes the conversion of PA into CDP-diacylglycerol. Fifth, CDP-diacylglycerol--glycerol-3-phosphate 3-phosphatidyltransferase synthesizes phosphatidylglycerophosphate (PGP). Sixth, phosphatidylglycerophosphatase and protein-tyrosine phosphatase dephosphorylates PGP to form phosphatidylglycerol (PG). Last, cardiolipin synthase catalyzes the synthesis of cardiolipin by transferring a phosphatidyl group from a second CDP-diacylglycerol to PG. It requires a divalent metal cation cofactor.

Reactions among these elements:
1. Dihydroxyacetone phosphate + NADH => Glycerol 3-phosphate + NAD; enzyme: Glycerol-3-phosphate dehydrogenase [NAD(+)], cytoplasmic (Gpd1)
2. Oleoyl-CoA + Glycerol 3-phosphate => Coenzyme A + LysoPA(18:1(9Z)/0:0); enzyme: Glycerol-3-phosphate acyltransferase (Gpam), glycerol-3-phosphate acyltransferase
3. LysoPA(18:1(9Z)/0:0) + Palmitoleyl-CoA => PA(18:1(9Z)/16:1(9Z)) + Coenzyme A; enzyme: 1-Acyl-sn-glycerol-3-phosphate acyltransferase epsilon (Agpat5)
4. Cytidine triphosphate + PA(18:1(9Z)/16:1(9Z)) => Pyrophosphate + CDP-DG(18:1(9Z)/16:1(9Z)); enzyme: Phosphatidate cytidylyltransferase 2 (Cds2)
5. CDP-DG(18:1(9Z)/16:1(9Z)) + Glycerol 3-phosphate => PGP(18:1(9Z)/16:1(9Z)) + Cytidine monophosphate; enzyme: CDP-diacylglycerol--glycerol-3-phosphate 3-phosphatidyltransferase, mitochondrial (Pgs1)

Proteins:
Glycerol-3-phosphate dehydrogenase [NAD(+)], cytoplasmic (Gpd1, P13707); Glycerol-3-phosphate dehydrogenase [NAD(+)], cytoplasmic (Gpd1, Q5DTS5); 1-Acyl-sn-glycerol-3-phosphate acyltransferase epsilon (Agpat5, Q9D1E8); 1-acyl-sn-glycerol-3-phosphate acyltransferase epsilon (Agpat5, Q8CGN6); Phosphatidate cytidylyltransferase 2 (Cds2, Q99L43); Phosphatidate cytidylyltransferase 2 (Cds2, Q6NSU1); CDP-diacylglycerol--glycerol-3-phosphate 3-phosphatidyltransferase, mitochondrial (Pgs1, Q8BHF7); CDP-diacylglycerol--glycerol-3-phosphate 3-phosphatidyltransferase, mitochondrial (Pgs1, Q8R4R7); Phosphatidylglycerophosphatase and protein-tyrosine phosphatase 1 (Ptpmt1, Q66GT5); Phosphatidylglycerophosphatase and protein-tyrosine phosphatase 1 (Ptpmt1, Q9D622); Glycerol-3-phosphate acyltransferase; Cardiolipin synthase

Genes in the diagram:
Gpam, Crls1

Metabolites:
CDP-DG(18:0/20:4(5Z,8Z,11Z,14Z)); CDP-DG(18:1(9Z)/16:1(9Z)); Coenzyme A; Cytidine monophosphate; Cytidine triphosphate; Dihydroxyacetone phosphate; Glycerol 3-phosphate; Hydrogen Ion; LysoPA(18:1(9Z)/0:0); NAD; NADH; Oleoyl-CoA; PA(18:1(9Z)/16:1(9Z)); Palmitoleyl-CoA; PG(16:0/16:0); PGP(18:1(9Z)/16:1(9Z)); Phosphate; Pyrophosphate; Water

References:
PMID 3027100, PMID 3755721, PMID 3015943, PMID 1721057, PMID 16682971, PMID 16141072